De Novo Triacylglycerol Biosynthesis TG(22:1(13Z)/20:3(5Z,8Z,11Z)/22:5(7Z,10Z,13Z,16Z,19Z)) (SMP0023579, PW024454)

Organism: Homo sapiens
Category: Metabolic

Description
A triglyceride (TG, triacylglycerol, TAG, or triacylglyceride) is an ester derived from glycerol and three fatty acids. Triglycerides are the main constituents of body fat in humans and other animals, as well as vegetable fat. They are also present in the blood to enable the bidirectional transference of adipose fat and blood glucose from the liver, and are a major component of human skin oils. (Wikipedia) De novo biosynthesis of triglycerides is also known as the phosphatidic acid pathway, and it is mainly associated with the liver and adipose tissue. All membrane-localized enzymes are coloured dark green in the image. First, dihydroxyacetone phosphate (or glycerone phosphate) from glycolysis is used by the cytosolic enzyme glycerol-3-phosphate dehydrogenase [NAD(+)] to synthesize sn-glycerol 3-phosphate. Second, the mitochondrial outer membrane enzyme glycerol-3-phosphate acyltransferase esterifies an acyl-group to the sn-1 position of sn-glycerol 3-phosphate to form 1-acyl-sn-glycerol 3-phosphate (lysophosphatidic acid or LPA). The next three steps are localized to the endoplasmic reticulum membrane. The enzyme 1-acyl-sn-glycerol-3-phosphate acyltransferase converts LPA into phosphatidic acid (1,2-diacyl-sn-glycerol 3-phosphate) by esterifying an acyl-group to the sn-2 position of the glycerol backbone. Next, magnesium-dependent phosphatidate phosphatase catalyzes the conversion of phosphatidic acid into diacylglycerol. Last, the enzyme diacylglycerol O-acyltransferase synthesizes triacylglycerol from diacylglycerol and a fatty acyl-CoA.

Reactions and transport
1. NADH + Dihydroxyacetone phosphate + Hydrogen Ion => NAD + Glycerol 3-phosphate; catalysed by Glycerol-3-phosphate dehydrogenase [NAD(+)], cytoplasmic (GPD1)
2. Glycerol 3-phosphate + Erucoyl-CoA => Coenzyme A + LPA(22:1(13Z)/0:0); catalysed by Glycerol-3-phosphate acyltransferase 1, mitochondrial (GPAM)
3. LPA(22:1(13Z)/0:0) + Meadoyl-CoA => Coenzyme A + PA(22:1(13Z)/20:3(5Z,8Z,11Z)); catalysed by 1-acyl-sn-glycerol-3-phosphate acyltransferase alpha (AGPAT1)
4. Water + PA(22:1(13Z)/20:3(5Z,8Z,11Z)) => DG(22:1(13Z)/20:3(5Z,8Z,11Z)/0:0) + Phosphate; catalysed by Phosphatidate phosphatase LPIN1 (LPIN1)
5. Clupanodonoyl-CoA + DG(22:1(13Z)/20:3(5Z,8Z,11Z)/0:0) => Coenzyme A + TG(22:1(13Z)/20:3(5Z,8Z,11Z)/22:5(7Z,10Z,13Z,16Z,19Z)); catalysed by Diacylglycerol O-acyltransferase 1 (DGAT1)

Linked pathways
Glycolysis via Dihydroxyacetone phosphate

Proteins
Glycerol-3-phosphate acyltransferase 1, mitochondrial (GPAM, Q9HCL2); Glycerol-3-phosphate dehydrogenase [NAD(+)], cytoplasmic (GPD1, P21695); 1-acyl-sn-glycerol-3-phosphate acyltransferase alpha (AGPAT1, Q99943); Diacylglycerol O-acyltransferase 1 (DGAT1, O75907); Phosphatidate phosphatase LPIN1 (LPIN1, Q14693)

Metabolites
Clupanodonoyl-CoA; Coenzyme A; DG(22:1(13Z)/20:3(5Z,8Z,11Z)/0:0); Dihydroxyacetone phosphate; Erucoyl-CoA; Glycerol 3-phosphate; Hydrogen Ion; LPA(22:1(13Z)/0:0); Meadoyl-CoA; NAD; NADH; PA(22:1(13Z)/20:3(5Z,8Z,11Z)); Phosphate; TG(22:1(13Z)/20:3(5Z,8Z,11Z)/22:5(7Z,10Z,13Z,16Z,19Z)); Water

References
PMID 18238778, PMID 21873652, PMID 16214399, PMID 8944226, PMID 24549054, PMID 7772607, PMID 14702039, PMID 17974005